De Novo Triacylglycerol Biosynthesis TG(20:2(11Z,14Z)/20:5(5Z,8Z,11Z,14Z,17Z)/22:0) (SMP0091811, PW092832)

Organism: Rattus norvegicus
Category: Metabolic

Reactions and transport:
1. NADH + Dihydroxyacetone phosphate + Hydrogen Ion => NAD + Glycerol 3-phosphate; enzyme: Glycerol-3-phosphate dehydrogenase [NAD(+)], cytoplasmic (Gpd1l)
2. Eicosadienoyl-CoA + Glycerol 3-phosphate => Coenzyme A + LPA(20:2(11Z,14Z)/0:0); enzyme: Glycerol-3-phosphate acyltransferase 2, mitochondrial (Gpat2)
3. Transport: LPA(20:2(11Z,14Z)/0:0) [Mitochondrial Outer Membrane] => LPA(20:2(11Z,14Z)/0:0) [Endoplasmic Reticulum Membrane]
4. Eicosapentaenoyl-CoA + LPA(20:2(11Z,14Z)/0:0) => Coenzyme A + PA(20:2(11Z,14Z)/20:5(5Z,8Z,11Z,14Z,17Z)); enzyme: 1-acylglycerol-3-phosphate O-acyltransferase 1
5. Water + PA(20:2(11Z,14Z)/20:5(5Z,8Z,11Z,14Z,17Z)) => DG(20:2(11Z,14Z)/20:5(5Z,8Z,11Z,14Z,17Z)/0:0) + Phosphate; enzyme: Lipin 2
6. DG(20:2(11Z,14Z)/20:5(5Z,8Z,11Z,14Z,17Z)/0:0) + Docosanoyl-CoA => Coenzyme A + TG(20:2(11Z,14Z)/20:5(5Z,8Z,11Z,14Z,17Z)/22:0); enzyme: Diacylglycerol O-acyltransferase (Dgat1)

Linked pathways:
Glycolysis via Dihydroxyacetone phosphate

Proteins:
Glycerol-3-phosphate dehydrogenase [NAD(+)] (Gpd1l, D3ZAP9); Glycerol-3-phosphate acyltransferase 2, mitochondrial (Gpat2, D3ZI76); 1-acylglycerol-3-phosphate O-acyltransferase 1; Lipin 2; Diacylglycerol O-acyltransferase 1 (Dgat1, Q9ERM3)

Metabolites:
Coenzyme A; DG(20:2(11Z,14Z)/20:5(5Z,8Z,11Z,14Z,17Z)/0:0); Dihydroxyacetone phosphate; Docosanoyl-CoA; Eicosadienoyl-CoA; Eicosapentaenoyl-CoA; Glycerol 3-phosphate; Hydrogen Ion; LPA(20:2(11Z,14Z)/0:0); NAD; NADH; PA(20:2(11Z,14Z)/20:5(5Z,8Z,11Z,14Z,17Z)); Phosphate; TG(20:2(11Z,14Z)/20:5(5Z,8Z,11Z,14Z,17Z)/22:0); Water

Description:
A triglyceride (TG, triacylglycerol, TAG, or triacylglyceride) is an ester derived from glycerol and three fatty acids. Triglycerides are the main constituents of body fat in humans and other animals, as well as vegetable fat. They are also present in the blood to enable the bidirectional transference of adipose fat and blood glucose from the liver, and are a major component of human skin oils (Wikipedia). De novo biosynthesis of triglycerides is also known as the phosphatidic acid pathway, and it is mainly associated with the liver and adipose tissue. All membrane-localized enzymes are coloured dark green in the image. First, dihydroxyacetone phosphate (or glycerone phosphate) from glycolysis is used by the cytosolic enzyme glycerol-3-phosphate dehydrogenase [NAD(+)] to synthesize sn-glycerol 3-phosphate. Second, the mitochondrial outer membrane enzyme glycerol-3-phosphate acyltransferase esterifies an acyl-group to the sn-1 position of sn-glycerol 3-phosphate to form 1-acyl-sn-glycerol 3-phosphate (lysophosphatidic acid or LPA). The next three steps are localized to the endoplasmic reticulum membrane. The enzyme 1-acyl-sn-glycerol-3-phosphate acyltransferase converts LPA into phosphatidic acid (1,2-diacyl-sn-glycerol 3-phosphate) by esterifying an acyl-group to the sn-2 position of the glycerol backbone. Next, magnesium-dependent phosphatidate phosphatase catalyzes the conversion of phosphatidic acid into diacylglycerol. Last, the enzyme diacylglycerol O-acyltransferase synthesizes triacylglycerol from diacylglycerol and a fatty acyl-CoA.